RBC3P_PC_RBComics (akey7/RBC-GEM-akey7): genome-scale metabolic model of an organism or community that the file does not name
File RBC3P_PC_RBComics.xml in the GitHub repository akey7/RBC-GEM-akey7.

The model has 1039 reactions, 490 metabolites and 103 genes. Metabolites by compartment: protein compartment 414, cytosol 59, extracellular space 17.
The model file names no subsystems; reactions are grouped by the subsystem or pathway that their identifiers have in BiGG, VMH, KEGG or MetaCyc, so a group may be only a fragment of its pathway.

Subsystems (reactions, genes):
- Reactions with no subsystem: 747, 103
- Transport: 206, 103
- Pseudoreactions: 23, 0
- Transport, extracellular: 19, 41
- Glycolysis / Gluconeogenesis: 13, 23
- Pentose phosphate pathway: 10, 11
- Purine metabolism: 9, 8
- Hemoglobin binding and degradation: 5, 11
- Glutathione metabolism: 2, 3
- Nucleotide metabolism: 2, 4
- Nicotinate and nicotinamide metabolism: 1, 3
- Reactive species formation and detoxification: 1, 1
- Exchange and demand reactions: 1, 0